Streptomycin biosynthesis in Cytophaga hutchinsonii (strain ATCC 33406 / NCIMB 9469)
Subsystem of Path2Models BMID000000140206, a genome-scale metabolic model of Cytophaga hutchinsonii (strain ATCC 33406 / NCIMB 9469). It holds 8 reactions and 20 genes.
The model assigns no subsystems; reactions are grouped by the KEGG pathway of their KEGG reaction, so a group may be only a fragment of its pathway. Arrows are two-way because the pipeline did not curate directions.

1. ATP:D-glucose 6-phosphotransferase, EC 2.7.1.1, 2.7.1.2
   H(+) + beta-D-glucose 6-phosphate(2-) + ADP <=> ATP + D-glucopyranose  (intracellular)
   Genes: CHU_1875

2. dTDP-6-deoxy-L-talose:NADP+ 4-oxidoreductase, EC 1.1.1.133, 1.1.1.134
   H(+) + dTDP-4-dehydro-6-deoxy-L-mannose(2-) + NADPH <=> NADP(+) + dTDP-6-deoxy-beta-L-mannose  (intracellular)
   Genes: CHU_0494 or MetaCyc_GJ83_503_MONOMER

3. dTDP-4-dehydro-6-deoxy-D-glucose 3,5-epimerase, EC 5.1.3.13
   dTDP-4-dehydro-6-deoxy-L-mannose(2-) <=> dTDP-4-dehydro-6-deoxy-alpha-D-glucose  (intracellular)
   Genes: CHU_3843 or MetaCyc_GJ83_3836_MONOMER

4. dTDPglucose 4,6-hydro-lyase, EC 4.2.1.46
   H2O + dTDP-4-dehydro-6-deoxy-alpha-D-glucose <=> dTDP-alpha-D-glucose  (intracellular)
   Genes: CHU_0850 or CHU_0900 or CHU_3391 or CHU_3393 or MetaCyc_GJ83_3389_MONOMER or MetaCyc_GJ83_854_MONOMER or MetaCyc_GJ83_902_MONOMER or MetaCyc_GJ83_3387_MONOMER

5. dTTP:alpha-D-glucose-1-phosphate thymidylyltransferase, EC 2.7.7.24, 2.7.7.33
   H(+) + diphosphate(3-) + dTDP-alpha-D-glucose <=> H(+) + dTTP(3-) + alpha-D-glucose 1-phosphate(2-)  (intracellular)
   Genes: CHU_0020 or CHU_3390 or MetaCyc_GJ83_20_MONOMER or MetaCyc_GJ83_3386_MONOMER

6. alpha-D-Glucose 1-phosphate 1,6-phosphomutase, EC 5.4.2.2, 5.4.2.5
   beta-D-glucose 6-phosphate(2-) <=> alpha-D-glucose 1-phosphate(2-)  (intracellular)
   Genes: CHU_0998

7. 1D-myo-inositol-3-phosphate lyase (isomerizing), EC 5.5.1.4
   beta-D-glucose 6-phosphate(2-) <=> 1D-myo-inositol 3-phosphate(2-)  (intracellular)

8. 1D-myo-Inositol 3-phosphate phosphohydrolase, EC 3.1.3.25
   H2O + 1D-myo-inositol 3-phosphate(2-) <=> myo-inositol + phosphate  (intracellular)
   Genes: CHU_3258 or MetaCyc_GJ83_3255_MONOMER

Genes: CHU_1875, CHU_3258, MetaCyc_GJ83_3255_MONOMER, CHU_0494, MetaCyc_GJ83_503_MONOMER, CHU_3843, MetaCyc_GJ83_3836_MONOMER, CHU_0850, CHU_0900, CHU_3391, CHU_3393, MetaCyc_GJ83_3389_MONOMER, MetaCyc_GJ83_854_MONOMER, MetaCyc_GJ83_902_MONOMER, MetaCyc_GJ83_3387_MONOMER, CHU_0020, CHU_3390, MetaCyc_GJ83_20_MONOMER, MetaCyc_GJ83_3386_MONOMER, CHU_0998